Riboflavin metabolism in an organism or community that the file does not name
Subsystem of gapfilled (petemeng/metagenomics-best-practices), a genome-scale metabolic model of an organism or community that the file does not name. It holds 3 reactions and 4 genes.
The model file names no subsystems; reactions are grouped by the subsystem or pathway that their identifiers have in BiGG, VMH, KEGG or MetaCyc, so a group may be only a fragment of its pathway.

reaction | equation | compartment | EC | gene rule | PMID
Acid phosphatase (FMN) | FMN C17H19N4O9P + H2O -> Phosphate + Riboflavin C17H20N4O6 | cytosol | 3.1.3.102, 3.1.3.2 | SGB_021__k141_38218_8 or SGB_021__k141_52355_15 | -
GTP cyclohydrolase II | GTP + 3 H2O -> 2 5 Diamino 6 hydroxy 4 5 phosphoribosylamino pyrimidine + Formate + 2 H+ + Diphosphate | cytosol | - | SGB_021__k141_54383_41 | -
Diaminohydroxyphosphoribosylaminopyrimidine deaminase | 2 5 Diamino 6 hydroxy 4 5 phosphoribosylamino pyrimidine + H2O + H+ -> 5-Amino-6-(5'-phosphoribosylamino)uracil + Ammonium | cytosol | - | SGB_021__k141_38157_6 | -

Genes: SGB_021__k141_38218_8, SGB_021__k141_52355_15, SGB_021__k141_38157_6, SGB_021__k141_54383_41